BiGGr 562_63869: genome-scale metabolic model of Escherichia coli (genome 562.63869)
A strain model in the BiGGr repository.

The model has 2733 reactions, 1939 metabolites and 1357 genes. Metabolites by compartment: cytosol 1130, periplasm 467, extracellular space 342.
The model file names no subsystems; reactions are grouped by the subsystem or pathway that their identifiers have in BiGG, VMH, KEGG or MetaCyc, so a group may be only a fragment of its pathway.

Subsystems (reactions, genes):
- Transport, Inner Membrane: 365, 259
- Extracellular exchange: 331, 0
- Transport, Outer Membrane Porin: 275, 8
- Glycerophospholipid Metabolism: 246, 22
- Alternate Carbon Metabolism: 233, 203
- Cofactor and Prosthetic Group Biosynthesis: 221, 177
- Nucleotide Salvage Pathway: 150, 100
- Cell Envelope Biosynthesis: 138, 52
- Inorganic Ion Transport and Metabolism: 118, 55
- Lipopolysaccharide Biosynthesis / Recycling: 72, 43
- Transport, Outer Membrane: 58, 23
- Oxidative Phosphorylation: 52, 80
- Membrane Lipid Metabolism: 43, 15
- Arginine and Proline Metabolism: 39, 33
- Murein Recycling: 38, 40
- Purine and Pyrimidine Biosynthesis: 29, 24
- Unassigned: 26, 35
- Tyrosine, Tryptophan, and Phenylalanine Metabolism: 24, 24
- Glycolysis/Gluconeogenesis: 23, 36
- Threonine and Lysine Metabolism: 20, 22
- Glycine and Serine Metabolism: 19, 20
- Methionine Metabolism: 19, 20
- Reactions with no subsystem: 19, 33
- Nitrogen Metabolism: 17, 18
- Valine, Leucine, and Isoleucine Metabolism: 16, 15
- Murein Biosynthesis: 15, 18
- Citric Acid Cycle: 14, 16
- Cysteine Metabolism: 14, 26
- Pentose Phosphate Pathway: 12, 13
- Pyruvate Metabolism: 10, 29
- Histidine Metabolism: 10, 8
- Alanine and Aspartate Metabolism: 9, 13
- Methylglyoxal Metabolism: 9, 10
- Folate Metabolism: 9, 10
- Anaplerotic Reactions: 8, 11
- Metabolite Repair: 8, 2
- Glutamate Metabolism: 6, 8
- Intracellular demand: 6, 0
- Glyoxylate Metabolism: 5, 4
- Biomass and maintenance functions: 4, 2
- tRNA Charging: 1, 1
- Vitamin B6 metabolism: 1, 1
- Lipopolysaccharide Biosynthesis Recycling: 1, 1

Biomass reaction Biomass reaction: 0.000223 (6R)-10-formyltetrahydrofolate(2-) [cytosol] + 2.6e-05 di-mu-sulfido-diiron(2+) [cytosol] + 0.000223 3-(all-trans-octaprenyl)benzene-1,2-diol [cytosol] + 0.00026 tetra-mu3-sulfido-tetrairon(2+) [cytosol] + 0.000223 Flavin adenine dinucleotide oxidized [cytosol] + 0.013894 Two disacharide linked murein units, pentapeptide crosslinked tetrapeptide (A2pm->D-ala) (middle of chain) [periplasm] + 0.075214 Phosphatidylethanolamine (dihexadec-9enoyl, n-C16:1) [periplasm] + 0.513689 L-alanine [cytosol] + 0.000223 (S)-S-adenosyl-L-methionine [cytosol] + 0.295792 L-argininium(1+) [cytosol] + 0.241055 L-asparagine [cytosol] + 0.241055 L-aspartate(1-) [cytosol] + 75.5522 ATP(4-) [cytosol] + 2e-06 biotinate [cytosol] + 0.005205 calcium(2+) [cytosol] + 0.005205 chloride [cytosol] + 0.000576 coenzyme A(4-) [cytosol] + 2.5e-05 cobalt(2+) [cytosol] + 0.133508 CTP(4-) [cytosol] + 0.000709 copper(2+) [cytosol] + 0.09158 L-cysteine zwitterion [cytosol] + 0.026166 dATP(4-) [cytosol] + 0.027017 dCTP(4-) [cytosol] + 0.027017 dGTP(4-) [cytosol] + 0.026166 dTTP(4-) [cytosol] + 0.006715 iron(2+) [cytosol] + 0.007808 iron(3+) [cytosol] + 0.26316 L-glutamine [cytosol] + 0.26316 L-glutamate(1-) [cytosol] + 0.612638 glycine [cytosol] + 0.215096 GTP(4-) [cytosol] + 70.0288 water [cytosol] + 0.094738 L-histidine zwitterion [cytosol] + 0.290529 L-isoleucine zwitterion [cytosol] + 0.195193 potassium(1+) [cytosol] + 0.019456 (KDO)2-lipid IVA(6-) [extracellular space] + 0.450531 L-leucine zwitterion [cytosol] + 0.343161 L-lysinium(1+) [cytosol] + 0.153686 L-methionine [cytosol] + 0.008675 magnesium(2+) [cytosol] + 0.000223 (6R)-5,10-methylenetetrahydrofolate(2-) [cytosol] + 0.000691 manganese(2+) [cytosol] + 7e-06 molybdate [cytosol] + 0.001831 NAD(1-) [cytosol] + 0.000447 NADP(3-) [cytosol] + 0.013013 ammonium [cytosol] + 0.000323 nickel(2+) [cytosol] + 0.063814 1,2-dihexadecanoyl-sn-glycero-3-phosphoethanolamine zwitterion [periplasm] + 0.185265 L-phenylalanine zwitterion [cytosol] + 0.000223 ferroheme b(2-) [cytosol] + 0.221055 L-proline [cytosol] + 0.000223 pyridoxal 5'-phosphate(2-) [cytosol] + 0.000223 riboflavin [cytosol] + 0.215792 L-serine [cytosol] + 0.000223 siroheme(8-) [cytosol] + 0.004338 sulfate [cytosol] + 9.8e-05 succinyl-CoA(5-) [cytosol] + 0.000223 (6S)-5,6,7,8-tetrahydrofolate(2-) [cytosol] + 0.000223 thiamine(1+) diphosphate(3-) [cytosol] + 0.253687 L-threonine zwitterion [cytosol] + 0.056843 L-tryptophan zwitterion [cytosol] + 0.137896 L-tyrosine [cytosol] + 5.5e-05 ditrans,polycis-undecaprenyl diphosphate(3-) [cytosol] + 0.144104 UTP(4-) [cytosol] + 0.423162 L-valine zwitterion [cytosol] + 0.000341 zinc(2+) [cytosol] => 75.3772 ADP(3-) [cytosol] + 75.3772 hydron [cytosol] + 75.3732 hydrogenphosphate [cytosol] + 0.773903 diphosphate(3-) [cytosol]

Biomass reaction Biomass reaction: 0.000223 (6R)-10-formyltetrahydrofolate(2-) [cytosol] + 0.000223 2-demethylmenaquinol-8 [cytosol] + 2.5e-05 di-mu-sulfido-diiron(2+) [cytosol] + 0.000248 tetra-mu3-sulfido-tetrairon(2+) [cytosol] + 0.000223 5-Methyltetrahydrofolate [cytosol] + 0.002944 Cardiolipin (tetrahexadecanoyl, n-C16:0) [periplasm] + 0.00229 Cardiolipin (tetrahexadec-9-enoyl, n-C16:1) [periplasm] + 0.00118 Cardiolipin (tetraoctadec-11-enoyl, n-C18:1) [periplasm] + 0.008151 Core oligosaccharide lipid A [extracellular space] + 0.000223 Flavin adenine dinucleotide oxidized [cytosol] + 0.154187 Glycogen [cytosol] + 3e-06 Lipoate (protein bound) [cytosol] + 7e-06 Molybdopterin cytosine dinucleotide [cytosol] + 7e-06 Molybdopterin guanine dinucleotide [cytosol] + 0.001345 Two linked disacharide tripeptide murein units (uncrosslinked, middle of chain) [periplasm] + 0.000605 Two disacharide linked murein units, tripeptide crosslinked tetrapeptide (A2pm->D-ala) (middle of chain) [periplasm] + 0.005381 Two linked disacharide tetrapeptide murein units (uncrosslinked, middle of chain) [periplasm] + 0.005448 Two disacharide linked murein units, tetrapeptide corsslinked tetrapeptide (A2pm->D-ala) (middle of chain) [periplasm] + 0.000673 Three disacharide linked murein units (tetrapeptide crosslinked tetrapeptide (A2pm->D-ala) & tetrapeptide corsslinked tetrapeptide (A2pm->D-ala)) (middle of chain) [periplasm] + 0.03435 Phosphatidylethanolamine (dihexadec-9enoyl, n-C16:1) [periplasm] + 0.017704 Phosphatidylethanolamine (dioctadec-11-enoyl, n-C18:1) [periplasm] + 0.010599 Phosphatidylglycerol (dihexadecanoyl, n-C16:0) [periplasm] + 0.008244 Phosphatidylglycerol (dihexadec-9-enoyl, n-C16:1) [periplasm] + 0.004249 Phosphatidylglycerol (dioctadec-11-enoyl, n-C18:1) [periplasm] + 0.000279 acetyl-CoA(4-) [cytosol] + 0.000223 cobamamide [cytosol] + 0.499149 L-alanine [cytosol] + 0.000223 (S)-S-adenosyl-L-methionine [cytosol] + 0.28742 L-argininium(1+) [cytosol] + 0.234232 L-asparagine [cytosol] + 0.234232 L-aspartate(1-) [cytosol] + 75.5522 ATP(4-) [cytosol] + 2e-06 biotinate [cytosol] + 0.004952 calcium(2+) [cytosol] + 0.000223 chorismate(2-) [cytosol] + 0.004952 chloride [cytosol] + 0.000168 coenzyme A(4-) [cytosol] + 2.4e-05 cobalt(2+) [cytosol] + 0.129799 CTP(4-) [cytosol] + 0.000674 copper(2+) [cytosol] + 0.088988 L-cysteine zwitterion [cytosol] + 0.024805 dATP(4-) [cytosol] + 0.025612 dCTP(4-) [cytosol] + 0.025612 dGTP(4-) [cytosol] + 0.024805 dTTP(4-) [cytosol] + 0.000223 enterobactin [cytosol] + 0.006388 iron(2+) [cytosol] + 0.007428 iron(3+) [cytosol] + 0.255712 L-glutamine [cytosol] + 0.255712 L-glutamate(1-) [cytosol] + 0.595297 glycine [cytosol] + 0.000223 glutathionate(1-) [cytosol] + 0.209121 GTP(4-) [cytosol] + 70.0288 water [cytosol] + 0.000223 ferroheme o(2-) [cytosol] + 0.092056 L-histidine zwitterion [cytosol] + 0.282306 L-isoleucine zwitterion [cytosol] + 0.18569 potassium(1+) [cytosol] + 0.437778 L-leucine zwitterion [cytosol] + 0.333448 L-lysinium(1+) [cytosol] + 3.1e-05 malonyl-CoA(5-) [cytosol] + 0.149336 L-methionine [cytosol] + 0.008253 magnesium(2+) [cytosol] + 0.000223 (6R)-5,10-methylenetetrahydrofolate(2-) [cytosol] + 0.000658 manganese(2+) [cytosol] + 7e-06 molybdate [cytosol] + 0.000223 menaquinol-8 [cytosol] + 0.001787 NAD(1-) [cytosol] + 4.5e-05 NADH(2-) [cytosol] + 0.000112 NADP(3-) [cytosol] + 0.000335 NADPH(4-) [cytosol] + 0.012379 ammonium [cytosol] + 0.000307 nickel(2+) [cytosol] + 0.044164 1,2-dihexadecanoyl-sn-glycero-3-phosphoethanolamine zwitterion [periplasm] + 0.180021 L-phenylalanine zwitterion [cytosol] + 0.000223 ferroheme b(2-) [cytosol] + 0.214798 L-proline [cytosol] + 0.03327 1,4-butanediammonium [cytosol] + 0.000223 pyridoxal 5'-phosphate(2-) [cytosol] + 0.000223 ubiquinol-8 [cytosol] + 0.000223 riboflavin [cytosol] + 0.209684 L-serine [cytosol] + 0.000223 siroheme(8-) [cytosol] + 0.004126 sulfate [cytosol] + 0.006744 spermidine(3+) [cytosol] + 9.8e-05 succinyl-CoA(5-) [cytosol] + 0.000223 (6S)-5,6,7,8-tetrahydrofolate(2-) [cytosol] + 0.000223 thiamine(1+) diphosphate(3-) [cytosol] + 0.246506 L-threonine zwitterion [cytosol] + 0.055234 L-tryptophan zwitterion [cytosol] + 0.133993 L-tyrosine [cytosol] + 5.5e-05 ditrans,polycis-undecaprenyl diphosphate(3-) [cytosol] + 0.140101 UTP(4-) [cytosol] + 0.411184 L-valine zwitterion [cytosol] + 0.000324 zinc(2+) [cytosol] => 75.3772 ADP(3-) [cytosol] + 75.3772 hydron [cytosol] + 75.3732 hydrogenphosphate [cytosol] + 0.749831 diphosphate(3-) [cytosol]